One subsystem of Coproplasma_stercoravium_corn_gapFilled_adapted (ParkinsonLab/Chicken_microbiome), a genome-scale metabolic model of an organism or community that the file does not name: 6 reactions and 2 genes.

1. ATP:alpha-D-glucose-1-phosphate adenylyltransferase, EC 2.7.7.27
   ATP + Glucose-1-phosphate <-> PPi + ADPglucose  (cytosol)
   Genes: k141_1650_5715_4627
   KEGG R00948; MetaNetX MNXR100243

2. alpha-D-Glucose 1-phosphate 1,6-phosphomutase, EC 5.4.2.2, 2.7.5.1
   Glucose-1-phosphate <-> D-glucose-6-phosphate  (cytosol)
   Genes: k141_1005_4537_6069
   KEGG R08639; MetaNetX MNXR102548

3. D-Ribose 1,5-phosphomutase, EC 5.4.2.2, 2.7.5.1
   Ribose 1-phosphate <-> ribose-5-phosphate  (cytosol)
   Genes: k141_1005_4537_6069
   MetaNetX MNXR106810

4. alpha-D-Hexose 1-phosphate 1,6-phosphomutase, EC 5.4.2.2, 2.7.5.1
   alpha-D-Hexose 1-phosphate <-> alpha-D-Hexose 6-phosphate  (cytosol)
   Genes: k141_1005_4537_6069
   KEGG R03319; MetaNetX MNXR108091

5. alpha-D-glucose 1,6-phosphomutase, EC 5.4.2.2, 2.7.5.1
   Glucose-1-phosphate <-> beta-D-Glucose 6-phosphate  (cytosol)
   Genes: k141_1005_4537_6069

6. D-Ribose 1,5-phosphomutase, EC 5.4.2.2, 2.7.5.1
   Ribose 1-phosphate <-> alpha-D-Ribose 5-phosphate  (cytosol)
   Genes: k141_1005_4537_6069

Genes: k141_1650_5715_4627, k141_1005_4537_6069

Subsystem: glucosylglycerol biosynthesis